Pathway: Sulfur cycle - Corynebacterium incognitum
KEGG pathway cik01320
Organism: Corynebacterium incognitum (Prokaryotes > Bacteria > Actinomycetota > Corynebacterium)
The steps and any description are KEGG's general ones. This genome's genes are matched to them by orthology.
Only part of this genome's gene assignments is listed here.
Class: Pathway map

[Reactions]
  Hydrogen sulfide => L-Cysteine. O-Acetyl-L-serine + Hydrogen sulfide <=> L-Cysteine + Acetate (R00897, EC 2.5.1.47). Catalysed by cysteine synthase: cysK (H0194_03665).

[Modules complete in this genome]
  Cysteine biosynthesis, serine => cysteine (M00021)
